One subsystem of Lactobacillus fructivorans KCTC 3543 (Tjmoutinho/Lactobacillus), a genome-scale metabolic model of Fructilactobacillus fructivorans: 9 reactions and 7 genes.
The model file names no subsystems; reactions are grouped by the subsystem or pathway that their identifiers have in BiGG, VMH, KEGG or MetaCyc, so a group may be only a fragment of its pathway.

reaction | equation | compartment | EC | gene rule | PMID
UTP:D-Tagatose 6-phosphate 1-phosphotransferase | UTP + D-Tagatose 6-phosphate ⇌ UDP + H+ + D-Tagatose 1,6-biphosphate | cytosol | 2.7.1.11 | 941770_._3_._peg_._1092 or 941770_._3_._peg_._393 | -
CTP:D-Tagatose 6-phosphate 1-phosphotransferase | CTP + D-Tagatose 6-phosphate ⇌ H+ + CDP + D-Tagatose 1,6-biphosphate | cytosol | 2.7.1.11 | 941770_._3_._peg_._1092 or 941770_._3_._peg_._393 | -
ATP:D-tagatose-6-phosphate 1-phosphotransferase | ATP + D-Tagatose 6-phosphate ⇌ ADP + H+ + D-Tagatose 1,6-biphosphate | cytosol | 2.7.1.11, 2.7.1.144, 2.7.1.56 | (941770_._3_._peg_._1092 or 941770_._3_._peg_._393) or 941770_._3_._peg_._774 | -
ITP:D-Tagatose 6-phosphate 1-phosphotransferase | ITP + D-Tagatose 6-phosphate ⇌ H+ + IDP + D-Tagatose 1,6-biphosphate | cytosol | 2.7.1.11 | 941770_._3_._peg_._1092 or 941770_._3_._peg_._393 | -
UDPglucose 4-epimerase | UDP-glucose ⇌ UDP-galactose | cytosol | 5.1.3.2 | 941770_._3_._peg_._941 | -
UDP-D-galactopyranose furanomutase | UDP-galactose ⇌ UDP-D-galacto-1,4-furanose | cytosol | 5.4.99.9 | 941770_._3_._peg_._886 | -
UTP:alpha-D-galactose-1-phosphate uridylyltransferase | UTP + D-Galactose 1-phosphate ⇌ PPi + UDP-galactose | cytosol | 2.7.7.10 | 941770_._3_._peg_._773 | -
sucrose glucohydrolase | H2O + Sucrose → D-Glucose + D-Fructose | cytosol | 3.2.1.10, 3.2.1.20, 3.2.1.48 | 941770_._3_._peg_._775 | -
ATP:D-galactose 1-phosphotransferase | ATP + Galactose ⇌ ADP + H+ + D-Galactose 1-phosphate | cytosol | 2.7.1.6 | 941770_._3_._peg_._774 | -

Genes: 941770_._3_._peg_._1092, 941770_._3_._peg_._393, 941770_._3_._peg_._774, 941770_._3_._peg_._941, 941770_._3_._peg_._775, 941770_._3_._peg_._886, 941770_._3_._peg_._773

Subsystem: Galactose metabolism